Anaplerotic Reactions in an organism or community that the file does not name
Subsystem of ModelinRefCondition_hisp_c (bgoli/cbmpy-dev), a genome-scale metabolic model of an organism or community that the file does not name. It holds 3 reactions.
The model file names no subsystems; reactions are grouped by the subsystem or pathway that their identifiers have in BiGG, VMH, KEGG or MetaCyc, so a group may be only a fragment of its pathway.

reaction | equation | compartment | EC | gene rule | PMID
PPC: phosphoenolpyruvate carboxylase | CO2 + H2O + Phosphoenolpyruvate → H+ + Phosphate + Oxaloacetate | cytosol | 4.1.1.31 | - | -
PPA: inorganic diphosphatase | H2O + Diphosphate → H+ + 2 Phosphate | cytosol | 3.6.1.1 | - | -
ME1: malic enzyme (NAD) | NADP+ + L-Malate → CO2 + NADPH + Pyruvate | cytosol | 1.1.1.38, 1.1.1.39 | - | -